One subsystem of SRR9219863.asm1 (Gibbons-Lab/2021_microbiome_course_data), a genome-scale metabolic model of an organism or community that the file does not name: 31 reactions and 58 genes.
The model file names no subsystems; reactions are grouped by the subsystem or pathway that their identifiers have in BiGG, VMH, KEGG or MetaCyc, so a group may be only a fragment of its pathway.

reaction | equation | compartment | EC | gene rule | PMID
Phosphoribosylaminoimidazole carboxylase (mutase rxn) | 5-amino-1-(5-phospho-D-ribosyl)imidazole-4-carboxylate ⇌ 5-phosphoribosyl-5-carboxyaminoimidazole | cytosol | 5.4.99.18 | k141_741_3 or k141_896_47 | -
Aminoimidazole riboside kinase | Aminoimidazole-riboside + ATP → ADP + 5-amino-1-(5-phospho-D-ribosyl)imidazole + 3 H+ | cytosol | - | k141_745_95 | -
Phosphoribosylaminoimidazole carboxylase | 5-amino-1-(5-phospho-D-ribosyl)imidazole + ATP + Bicarbonate → 5-phosphoribosyl-5-carboxyaminoimidazole + ADP + H+ + Phosphate | cytosol | 6.3.4.18 | k141_741_3 or k141_896_48 | -
Aspartate carbamoyltransferase | L-Aspartate + Carbamoyl phosphate → N-Carbamoyl-L-aspartate + H+ + Phosphate | cytosol | 2.1.3.2 | k141_1235_1 or k141_608_109 or k141_746_3 or (k141_608_108 and k141_608_109) | -
Dihydroorotase | (S)-Dihydroorotate + H2O ⇌ N-Carbamoyl-L-aspartate + H+ | cytosol | 3.5.2.3 | k141_499_90 or k141_608_109 or k141_608_149 or k141_746_1 or k141_975_11 | -
CTP synthase (glutamine) | ATP + L-Glutamine + H2O + UTP → ADP + CTP + L-Glutamate + 2 H+ + Phosphate | cytosol | 6.3.4.2 | k141_212_125 or k141_479_2 | -
Dihydoorotic acid dehydrogenase (quinone8) | (S)-Dihydroorotate + Ubiquinone-8 → Orotate + Ubiquinol-8 | cytosol | - | k141_198_7 or k141_99_2 or (k141_715_7 and k141_99_2) | -
Orotate phosphoribosyltransferase | Orotidine 5'-phosphate + Diphosphate ⇌ Orotate + 5-Phospho-alpha-D-ribose 1-diphosphate | cytosol | 2.4.2.10 | k141_715_5 or k141_956_31 | -
Glutamine phosphoribosyldiphosphate amidotransferase | L-Glutamine + H2O + 5-Phospho-alpha-D-ribose 1-diphosphate → L-Glutamate + Diphosphate + 5-Phospho-beta-D-ribosylamine | cytosol | 2.4.2.14 | k141_745_59 or k141_791_2 | -
Phosphoribosylglycinamide synthase | ATP + Glycine + 5-Phospho-beta-D-ribosylamine ⇌ ADP + N1-(5-Phospho-D-ribosyl)glycinamide + H+ + Phosphate | cytosol | 6.3.4.13 | k141_31_2 or k141_481_2 | -
Phosphoribosylglycinamide formyltransferase | 10-Formyltetrahydrofolate + N1-(5-Phospho-D-ribosyl)glycinamide ⇌ N2-Formyl-N1-(5-phospho-D-ribosyl)glycinamide + H+ + 5,6,7,8-Tetrahydrofolate | cytosol | 2.1.2.2 | k141_1227_49 or k141_1348_1 or k141_481_2 or k141_745_218 | -
Phosphoribosylformylglycinamidine synthase | ATP + N2-Formyl-N1-(5-phospho-D-ribosyl)glycinamide + L-Glutamine + H2O → ADP + 2-(Formamido)-N1-(5-phospho-D-ribosyl)acetamidine + L-Glutamate + 2 H+ + Phosphate | cytosol | 6.3.5.3 | k141_1216_16 or k141_48_1 | -
Phosphoribosylaminoimidazole synthase | ATP + 2-(Formamido)-N1-(5-phospho-D-ribosyl)acetamidine → ADP + 5-amino-1-(5-phospho-D-ribosyl)imidazole + H+ + Phosphate | cytosol | 6.3.3.1 | k141_481_2 or k141_745_217 | -
Phosphoribosylaminoimidazolecarboxamide formyltransferase | 10-Formyltetrahydrofolate + 5-Amino-1-(5-Phospho-D-ribosyl)imidazole-4-carboxamide ⇌ 5-Formamido-1-(5-phospho-D-ribosyl)imidazole-4-carboxamide + 5,6,7,8-Tetrahydrofolate | cytosol | 2.1.2.3 | k141_481_1 or k141_513_1 | -
IMP cyclohydrolase | H2O + IMP ⇌ 5-Formamido-1-(5-phospho-D-ribosyl)imidazole-4-carboxamide | cytosol | 2.1.2.3, 3.5.4.10 | k141_481_1 or k141_513_1 | -
GAR transformylase-T | ATP + Formate + N1-(5-Phospho-D-ribosyl)glycinamide → ADP + N2-Formyl-N1-(5-phospho-D-ribosyl)glycinamide + H+ + Phosphate | cytosol | 2.1.2.- | k141_1227_49 or k141_1348_1 | -
Dihydroorotic acid (menaquinone-8) | (S)-Dihydroorotate + Menaquinone 8 → Menaquinol 8 + Orotate | cytosol | - | k141_198_7 or (k141_715_7 and k141_99_2) | -
Dihydoorotic acid dehydrogenase  irreversible | (S)-Dihydroorotate + O2 → Hydrogen peroxide + Orotate | cytosol | 1.3.99.11 | k141_198_7 or k141_715_7 or (k141_715_7 and k141_99_2) | -
Orotidine-5'-phosphate decarboxylase | H+ + Orotidine 5'-phosphate → CO2 + UMP | cytosol | 4.1.1.23 | k141_715_5 or k141_715_6 or k141_789_88 or k141_956_31 | -
Phosphoribosylaminoimidazolesuccinocarboxamide synthase | 5-amino-1-(5-phospho-D-ribosyl)imidazole-4-carboxylate + L-Aspartate + ATP → (S)-2-[5-Amino-1-(5-phospho-D-ribosyl)imidazole-4-carboxamido]succinate + ADP + H+ + Phosphate | cytosol | 6.3.2.6 | k141_1266_4 or k141_745_193 | -
Adenylosuccinate lyase | (S)-2-[5-Amino-1-(5-phospho-D-ribosyl)imidazole-4-carboxamido]succinate ⇌ 5-Amino-1-(5-Phospho-D-ribosyl)imidazole-4-carboxamide + Fumarate | cytosol | 4.3.2.2 | k141_1296_1 or k141_499_21 or k141_711_1 | -
Adenylsuccinate lyase | N6-(1,2-Dicarboxyethyl)-AMP ⇌ AMP + Fumarate | cytosol | 4.3.2.2 | k141_1296_1 or k141_499_21 or k141_711_1 | -
Fumarate dependent DHORD | (S)-Dihydroorotate + Fumarate → Orotate + Succinate | cytosol | 1.3.98.1 | k141_198_7 or k141_715_7 | -
Pseudouridine kinase | ATP + Pseudouridine → ADP + H+ + Pseudouridine 5 phosphate | cytosol | - | k141_1164_117 | -
YUMP synthetase | Alpha-D-Ribose 5-phosphate + Uracil ⇌ H2O + Pseudouridine 5 phosphate | cytosol | - | k141_1079_195 or k141_1164_116 or k141_1364_1 or k141_1421_3 or k141_204_80 or (k141_102_3 and k141_1164_135 and k141_613_6) | -
Adenylosuccinate synthase | L-Aspartate + GTP + IMP → N6-(1,2-Dicarboxyethyl)-AMP + GDP + 2 H+ + Phosphate | cytosol | 6.3.4.4 | k141_1296_2 or k141_608_41 | -
Guanylate kinase  GMPdATP | DATP + GMP ⇌ DADP + GDP | cytosol | 2.7.4.8 | k141_825_2 or k141_956_25 | -
GMP reductase | GMP + 2 H+ + NADPH → IMP + NADP+ + Ammonium | cytosol | 1.7.1.7 | k141_204_36 | -
IMP dehydrogenase | H2O + IMP + NAD+ → H+ + NADH + Xanthosine 5'-phosphate | cytosol | 1.1.1.205 | k141_31_1 or k141_745_226 or k141_943_3 | -
GMP synthase | ATP + Ammonium + Xanthosine 5'-phosphate → AMP + GMP + 2 H+ + Diphosphate | cytosol | 6.3.5.2 | k141_1302_3 or k141_745_225 or k141_862_1 | -
GMP synthase | ATP + L-Glutamine + H2O + Xanthosine 5'-phosphate → AMP + L-Glutamate + GMP + 2 H+ + Diphosphate | cytosol | 6.3.5.2 | k141_1302_3 or k141_745_225 or k141_862_1 | -

Subsystem: Purine and Pyrimidine Biosynthesis